Path2Models BMID000000142159: Synthesis and degradation of ketone bodies
Organism: Listeria monocytogenes SLCC2479
2 reactions and 2 genes.
The model assigns no subsystems; reactions are grouped by the KEGG pathway of their KEGG reaction, so a group may be only a fragment of its pathway. Arrows are two-way because the pipeline did not curate directions.

reaction | equation | compartment | EC | gene rule | PMID
acetyl-CoA:acetoacetyl-CoA C-acetyltransferase (thioester-hydrolysing, carboxymethyl-forming) | H(+) + CoA + (3S)-3-hydroxy-3-methylglutaryl-CoA(5-) <=> acetoacetyl-CoA(4-) + H2O + acetyl-CoA(4-) | intracellular | 2.3.3.10, 4.1.3.5 | LMOSLCC2479_1475 | -
Acetyl-CoA:acetyl-CoA C-acetyltransferase | CoA + acetoacetyl-CoA(4-) <=> 2 acetyl-CoA(4-) | intracellular | 2.3.1.16, 2.3.1.9 | LMOSLCC2479_1474 | -